Cardiolipin Biosynthesis CL(i-12:0/i-21:0/i-12:0/a-25:0)[rac] (PW558065)

Organism: Mus musculus
Category: Metabolic
Propagated by homology from PW507219

Reactions among these elements
1. Dihydroxyacetone phosphate + NADH => Glycerol 3-phosphate + NAD; catalyst: Glycerol-3-phosphate dehydrogenase [NAD(+)], cytoplasmic (Gpd1)
2. Isododecanoyl-CoA + Glycerol 3-phosphate => Coenzyme A + LysoPA(i-12:0/0:0); catalyst: Glycerol-3-phosphate acyltransferase
3. LysoPA(i-12:0/0:0) + Isoheneicosanoyl-CoA => PA(i-12:0/i-21:0) + Coenzyme A; catalyst: 1-Acyl-sn-glycerol-3-phosphate acyltransferase epsilon
4. Cytidine triphosphate + PA(i-12:0/i-21:0) => Pyrophosphate + CDP-DG(i-12:0/i-21:0); catalyst: Phosphatidate cytidylyltransferase 2
5. CDP-DG(i-12:0/i-21:0) + Glycerol 3-phosphate => PGP(i-12:0/i-21:0) + Cytidine monophosphate; catalyst: CDP-diacylglycerol--glycerol-3-phosphate 3-phosphatidyltransferase, mitochondrial

Proteins
Glycerol-3-phosphate dehydrogenase [NAD(+)], cytoplasmic (Gpd1, P13707); Glycerol-3-phosphate dehydrogenase [NAD(+)], cytoplasmic (Gpd1, Q5DTS5); 1-Acyl-sn-glycerol-3-phosphate acyltransferase epsilon (Agpat5, Q9D1E8); 1-acyl-sn-glycerol-3-phosphate acyltransferase epsilon (Agpat5, Q8CGN6); Phosphatidate cytidylyltransferase 2 (Cds2, Q99L43); Phosphatidate cytidylyltransferase 2 (Cds2, Q6NSU1); CDP-diacylglycerol--glycerol-3-phosphate 3-phosphatidyltransferase, mitochondrial (Pgs1, Q8BHF7); CDP-diacylglycerol--glycerol-3-phosphate 3-phosphatidyltransferase, mitochondrial (Pgs1, Q8R4R7); Phosphatidylglycerophosphatase and protein-tyrosine phosphatase 1 (Ptpmt1, Q66GT5); Phosphatidylglycerophosphatase and protein-tyrosine phosphatase 1 (Ptpmt1, Q9D622); Glycerol-3-phosphate acyltransferase; Cardiolipin synthase

Genes in the diagram
Gpam, Crls1

Metabolites
CDP-DG(i-12:0/a-25:0); CDP-DG(i-12:0/i-21:0); Coenzyme A; Cytidine monophosphate; Cytidine triphosphate; Dihydroxyacetone phosphate; Glycerol 3-phosphate; Hydrogen Ion; Isododecanoyl-CoA; Isoheneicosanoyl-CoA; LysoPA(i-12:0/0:0); NAD; NADH; PA(i-12:0/i-21:0); PG(16:0/16:0); PGP(i-12:0/i-21:0); Phosphate; Pyrophosphate; Water

Summary
Cardiolipin (CL) is an important component of the inner mitochondrial membrane where it constitutes about 20% of the total lipid composition. It is essential for the optimal function of numerous enzymes that are involved in mitochondrial energy metabolism (Wikipedia). Cardiolipin biosynthesis occurs mainly in the mitochondria, but there also exists an alternative synthesis route for CDP-diacylglycerol that takes place in the endoplasmic reticulum. This second route may supplement this pathway. All membrane-localized enzymes are coloured dark green in the image. First, dihydroxyacetone phosphate (or glycerone phosphate) from glycolysis is used by the cytosolic enzyme glycerol-3-phosphate dehydrogenase [NAD(+)] to synthesize sn-glycerol 3-phosphate. Second, the mitochondrial outer membrane enzyme glycerol-3-phosphate acyltransferase esterifies an acyl-group to the sn-1 position of sn-glycerol 3-phosphate to form 1-acyl-sn-glycerol 3-phosphate (lysophosphatidic acid or LPA). Third, the enzyme 1-acyl-sn-glycerol-3-phosphate acyltransferase converts LPA into phosphatidic acid (PA or 1,2-diacyl-sn-glycerol 3-phosphate) by esterifying an acyl-group to the sn-2 position of the glycerol backbone. PA is then transferred to the inner mitochondrial membrane to continue cardiolipin synthesis. Fourth, magnesium-dependent phosphatidate cytidylyltransferase catalyzes the conversion of PA into CDP-diacylglycerol. Fifth, CDP-diacylglycerol--glycerol-3-phosphate 3-phosphatidyltransferase synthesizes phosphatidylglycerophosphate (PGP). Sixth, phosphatidylglycerophosphatase and protein-tyrosine phosphatase dephosphorylates PGP to form phosphatidylglycerol (PG). Last, cardiolipin synthase catalyzes the synthesis of cardiolipin by transferring a phosphatidyl group from a second CDP-diacylglycerol to PG. It requires a divalent metal cation cofactor.